universe_gramneg (cdanielmachado/carveme): Glyoxylate and dicarboxylate metabolism
Organism: an organism or community that the file does not name
8 reactions.
The model file names no subsystems; reactions are grouped by the subsystem or pathway that their identifiers have in BiGG, VMH, KEGG or MetaCyc, so a group may be only a fragment of its pathway.

reaction | equation | compartment | EC | gene rule | PMID
DDPGA: 2-dehydro-3-deoxy-phosphogluconate aldolase | 4 Hydroxy 2 oxoglutarate <=> Glyoxylate + Pyruvate | cytosol | 4.1.3.16, 4.1.3.42 | - | -
GLXO1: Glyoxylate oxidase | Glyoxylate + H2O + NAD+ => 2 H+ + NADH + Oxalate | cytosol | - | - | -
GLXO3r: Glyoxylate dehydrogenase | Glyoxylate + H2O + O2 => Hydrogen peroxide + H+ + Oxalate | cytosol | 1.2.3.5 | - | -
SPT_syn: Serine-glyoxilate aminotransferase | Glyoxylate + L-Serine <=> Glycine + Hydroxypyruvate | cytosol | 2.6.1.45 | - | -
GLYO1: Glycine oxidase | Glycine + H2O + O2 => Glyoxylate + Hydrogen peroxide + Ammonium | cytosol | 1.4.3.19, 1.4.3.3 | - | -
GLYCTO1: Glycolate oxidase | Glycolate + O2 => Glyoxylate + Hydrogen peroxide | cytosol | 1.1.3.15 | - | -
HBCHLR: (3R)-3-Hydroxybutanoyl-CoA hydro-lyase | (R)-3-Hydroxybutyryl-CoA <=> Crotonoyl-CoA + H2O | cytosol | 4.2.1.55 | - | -
TRSARyr: Tartronate semialdehyde reductase (NADP) | 2-Hydroxy-3-oxopropanoate + H+ + NADPH => (R)-Glycerate + NADP+ | cytosol | - | - | -